One subsystem of SRR9275362.asm1 (Gibbons-Lab/2021_microbiome_course_data), a genome-scale metabolic model of an organism or community that the file does not name: 19 reactions and 10 genes.
The model file names no subsystems; reactions are grouped by the subsystem or pathway that their identifiers have in BiGG, VMH, KEGG or MetaCyc, so a group may be only a fragment of its pathway.

1. 2 4 dienoyl CoA reductase
   2 trans 4 cis decadienoyl CoA + H+ + Nicotinamide adenine dinucleotide phosphate - reduced -> Trans-Dec-2-enoyl-CoA + Nicotinamide adenine dinucleotide phosphate  (cytosol)
   Genes: k141_25_26

2. Linoleoyl-CoA hydrolase (18:2(9Z,12Z)), EC 3.1.2.2
   H2O + Linoleic coenzyme A -> Coenzyme A + H+ + Linoleic acid (all cis C18:2) n-6  (cytosol)
   Genes: k141_12_26

3. Fatty acid  CoA ligase  tetradecenoate, EC 6.2.1.3
   ATP + Coenzyme A + Tetradecenoate (n-C14:1) -> AMP + Diphosphate + Tetradecenoyl-CoA (n-C14:1CoA)  (cytosol)
   Genes: k141_21_106 or k141_21_111 or k141_21_220 or k141_9_38

4. Fatty acid  CoA ligase  hexanoate
   ATP + Coenzyme A + Hexanoate (n-C6:0) -> AMP + Hexanoyl-CoA (n-C6:0CoA) + Diphosphate  (cytosol)

5. Palmitoyl Coenzyme A Hydrolase
   H2O + Vaccenyl coenzyme A -> Coenzyme A + H+ + Vaccenic acid  (cytosol)
   Genes: k141_12_26

6. Malonyl-CoA Decarboxylase cytoplasmic, EC 4.1.1.9
   H+ + Malonyl CoA -> Acetyl-CoA + CO2  (cytosol)
   Genes: k141_11_133 and k141_17_189

7. Fatty acid synthase  n C80   lumped reaction, EC 2.3.1.85
   Acetyl-CoA + 8 H+ + 3 Malonyl CoA + 6 Nicotinamide adenine dinucleotide phosphate - reduced -> 3 CO2 + 4 Coenzyme A + 2 H2O + 6 Nicotinamide adenine dinucleotide phosphate + Octanoate (n-C8:0)  (cytosol)
   Genes: k141_11_132 or (k141_11_132 and k141_26_7)

8. Fatty acid synthase  n C100, EC 2.3.1.85
   3 H+ + Malonyl CoA + 2 Nicotinamide adenine dinucleotide phosphate - reduced + Octanoate (n-C8:0) -> CO2 + Coenzyme A + Decanoate (n-C10:0) + H2O + 2 Nicotinamide adenine dinucleotide phosphate  (cytosol)
   Genes: k141_11_132 or (k141_11_132 and k141_26_7)

9. Fatty acid synthase  n C120, EC 2.3.1.85
   Decanoate (n-C10:0) + 3 H+ + Malonyl CoA + 2 Nicotinamide adenine dinucleotide phosphate - reduced -> CO2 + Coenzyme A + Dodecanoate (n-C12:0) + H2O + 2 Nicotinamide adenine dinucleotide phosphate  (cytosol)
   Genes: k141_11_132 or (k141_11_132 and k141_26_7)

10. Fatty acid synthase  n C140, EC 2.3.1.85
   Dodecanoate (n-C12:0) + 3 H+ + Malonyl CoA + 2 Nicotinamide adenine dinucleotide phosphate - reduced -> CO2 + Coenzyme A + H2O + 2 Nicotinamide adenine dinucleotide phosphate + Tetradecanoate (n-C14:0)  (cytosol)
   Genes: k141_11_132 or (k141_11_132 and k141_26_7)

11. Fatty acid synthase  n C160, EC 2.3.1.85
   3 H+ + Malonyl CoA + 2 Nicotinamide adenine dinucleotide phosphate - reduced + Tetradecanoate (n-C14:0) -> CO2 + Coenzyme A + H2O + Hexadecanoate (n-C16:0) + 2 Nicotinamide adenine dinucleotide phosphate  (cytosol)
   Genes: k141_11_132 or (k141_11_132 and k141_26_7)

12. Fatty acid synthase  n C180, EC 2.3.1.85
   3 H+ + Hexadecanoate (n-C16:0) + Malonyl CoA + 2 Nicotinamide adenine dinucleotide phosphate - reduced -> CO2 + Coenzyme A + H2O + 2 Nicotinamide adenine dinucleotide phosphate + Octadecanoate (n-C18:0)  (cytosol)
   Genes: k141_11_132 or (k141_11_132 and k141_26_7)

13. Fatty acid oxidation (octadecanoate)
   ATP + 9 Coenzyme A + 8 Flavin adenine dinucleotide oxidized + 8 H2O + 8 Nicotinamide adenine dinucleotide + Octadecanoate (n-C18:0) -> 9 Acetyl-CoA + AMP + 8 Flavin adenine dinucleotide reduced + 8 H+ + 8 Nicotinamide adenine dinucleotide - reduced + Diphosphate  (cytosol)

14. Fatty acid synthase  n C181
   4 H+ + Hexadecanoate (n-C16:0) + Malonyl CoA + 3 Nicotinamide adenine dinucleotide phosphate - reduced + O2 -> CO2 + Coenzyme A + 3 H2O + 3 Nicotinamide adenine dinucleotide phosphate + Octadecenoate (n-C18:1)  (cytosol)
   Genes: k141_11_132 and k141_26_7

15. Fatty acid synthase  n C161
   4 H+ + Malonyl CoA + 3 Nicotinamide adenine dinucleotide phosphate - reduced + O2 + Tetradecanoate (n-C14:0) -> CO2 + Coenzyme A + 3 H2O + Hexadecenoate (n-C16:1) + 3 Nicotinamide adenine dinucleotide phosphate  (cytosol)
   Genes: k141_11_132 and k141_26_7

16. FAO11
   ATP + 8 Coenzyme A + 6 Flavin adenine dinucleotide oxidized + 7 H2O + Hexadecenoate (n-C16:1) + 7 Nicotinamide adenine dinucleotide -> 8 Acetyl-CoA + AMP + 6 Flavin adenine dinucleotide reduced + 7 H+ + 7 Nicotinamide adenine dinucleotide - reduced + Diphosphate  (cytosol)

17. Long-Chain-Fatty-Acid Coenzyme A Ligase
   ATP + Coenzyme A + Dodecanoate (n-C12:0) -> AMP + Dodecanoyl-CoA (n-C12:0CoA) + Diphosphate  (cytosol)
   Genes: k141_21_106 or k141_21_220 or k141_9_38

18. Fatty acid CoA thioesterase  heptanoate
   H2O + Heptanoyl-COA -> Coenzyme A + H+ + Heptanoate  (cytosol)
   Genes: k141_12_26

19. Acyl-CoA synthetase (7:0)
   ATP + Coenzyme A + Heptanoate -> AMP + Heptanoyl-COA + Diphosphate  (cytosol)
   Genes: k141_21_111 or k141_9_38

Genes: k141_25_26, k141_12_26, k141_21_106, k141_21_111, k141_21_220, k141_9_38, k141_11_132, k141_26_7, k141_11_133, k141_17_189

Subsystem: Fatty Acid Metabolism